CfelisWinnie (maureencarey/paradigm): Lipids
Organism: an organism or community that the file does not name
13 reactions and 5 genes.
The model file names no subsystems; reactions are grouped by the subsystem or pathway that their identifiers have in BiGG, VMH, KEGG or MetaCyc, so a group may be only a fragment of its pathway.

- 0.02 Phosphatidylglycerol B subtils → 0.01 Cardiolipin B subtilis + Glycerol in the cytosol. Cardiolipin synthase, encoded by CF001119.mRNA-p1.
- ATP + CoA + Fatty acid (Iso-C14:0) → AMP + Iso C140 CoA + Diphosphate in the cytosol. Fatty acid  CoA ligase  Iso C140, encoded by CF000672.mRNA-p1.
- ATP + CoA + Fatty acid (Anteiso-C15:0) → AMP + Anteiso C150 CoA + Diphosphate in the cytosol. Fatty acid  CoA ligase  anteiso C150, encoded by CF000672.mRNA-p1.
- ATP + CoA + Fatty acid (iso-C16:0) → AMP + Iso C160 CoA + Diphosphate in the cytosol. Fatty acid  CoA ligase  Iso C160, encoded by CF000672.mRNA-p1.
- ATP + CoA + Fatty acid (Iso-C17:0) → AMP + Iso C170 CoA + Diphosphate in the cytosol. Fatty acid  CoA ligase  Iso C170, encoded by CF000672.mRNA-p1.
- ATP + CoA + Fatty acid (Anteiso-C17:0) → AMP + Anteiso C170 CoA + Diphosphate in the cytosol. Fatty acid  CoA ligase  anteiso C170, encoded by CF000672.mRNA-p1.
- 0.01 1 2 diacyl sn glycerol 3 phosphate + CTP + H+ → 0.01 CDPdiacylglycerol B subtilis + Diphosphate in the cytosol. Phosphatidate cytidylyltransferase, encoded by CF002565.mRNA-p1.
- Acetyl-CoA + 17 H+ + 6 Malonyl CoA C24H33N7O19P3S + 12 NADPH → 6 CO2 + 7 CoA + 5 H2O + 12 NADP+ + Tetradecanoate (n-C14:0) in the cytosol. B-ketoacyl synthetase (n-C14:0) (EC 2.3.1.41), encoded by CF000920.mRNA-p1.
- ATP + CoA + Fatty acid (Anteiso-C17:1) → AMP + Anteiso C171 CoA + Diphosphate in the cytosol. Fatty acid  CoA ligase  anteiso C171, encoded by CF000672.mRNA-p1.
- ATP + CoA + Fatty acid (Iso-C16:1) → AMP + Iso C161 CoA + Diphosphate in the cytosol. Fatty acid  CoA ligase  Iso C161, encoded by CF000672.mRNA-p1.
- ATP + CoA + Fatty acid (Iso-C15:0) → AMP + Iso C150 CoA + Diphosphate in the cytosol. Fatty acid  CoA ligase  Iso C150, encoded by CF000672.mRNA-p1.
- ATP + CoA + Fatty acid (Iso-C17:1) → AMP + Iso C171 CoA + Diphosphate in the cytosol. Fatty acid  CoA ligase  Iso C171, encoded by CF000672.mRNA-p1.
- 7 Isopentenyl diphosphate + Trans trans cis Geranylgeranyl pyrophosphate → Di trans poly cis Undecaprenyl diphosphate + 7 Diphosphate in the cytosol. Di trans poly cis Decaprenyl diphosphateisopentenyl diphosphate undecaprenylcistransferase, encoded by CF004034.mRNA-p1.

Genes: CF001119.mRNA-p1, CF000672.mRNA-p1, CF002565.mRNA-p1, CF000920.mRNA-p1, CF004034.mRNA-p1